Arginine Biosynthesis in Rubrobacter xylanophilus DSM 9941
Subsystem of Rubrobacter_xylanophilus_DSM_9941_SEED_model (yw595/SEED), a genome-scale metabolic model of Rubrobacter xylanophilus DSM 9941. It holds 9 reactions and 10 genes.

reaction | equation | compartment | EC | gene rule | PMID
rxn01637: N2-Acetyl-L-ornithine:2-oxoglutarate aminotransferase | 2-Oxoglutarate + N-Acetylornithine ⇌ L-Glutamate + 2-Acetamido-5-oxopentanoate | cytosol | 2.6.1.11 | peg.2527 | -
rxn01636: N2-Acetyl-L-ornithine:L-glutamate N-acetyltransferase | L-Glutamate + N-Acetylornithine ⇌ Ornithine + N-Acetyl-L-glutamate | cytosol | 2.3.1.35 | peg.2525 | -
rxn01019: Carbamoyl-phosphate:L-ornithine carbamoyltransferase | Ornithine + Carbamoylphosphate → Phosphate + 2 H+ + Citrulline | cytosol | 2.1.3.3 | peg.2528 | -
rxn01434: L-Citrulline:L-aspartate ligase (AMP-forming) | ATP + L-Aspartate + Citrulline ⇌ PPi + AMP + L-Argininosuccinate | cytosol | 6.3.4.5 | peg.2521 | -
rxn00802: N-(L-Argininosuccinate) arginie-lyase | L-Argininosuccinate ⇌ L-Arginine + Fumarate | cytosol | 4.3.2.1 | peg.897 | -
rxn00469: N2-Acetyl-L-ornithine amidohydrolase | H2O + N-Acetylornithine ⇌ Acetate + Ornithine | cytosol | 3.5.1.16 | (peg.1493) or (peg.2176) or (peg.950) | -
rxn01917: ATP:N-acetyl-L-glutamate 5-phosphotransferase | ATP + H+ + N-Acetyl-L-glutamate ⇌ ADP + n-acetylglutamyl-phosphate | cytosol | 2.7.2.8 | peg.2526 | -
rxn02465: N-Acetyl-L-glutamate-5-semialdehyde:NADP+ 5-oxidoreductase | NADPH + n-acetylglutamyl-phosphate → NADP + Phosphate + 2-Acetamido-5-oxopentanoate | cytosol | 1.2.1.38 | peg.2524 | -
rxn00192: Acetyl-CoA:L-glutamate N-acetyltransferase | Acetyl-CoA + L-Glutamate → CoA + H+ + N-Acetyl-L-glutamate | cytosol | 2.3.1.1 | peg.2525 | -